One subsystem of iFF708 (Sophlechim/Modelagem-in-silico-de-plataformas-microbianas-em-escala-gen-mica), a genome-scale metabolic model of Saccharomyces cerevisiae S288C: 282 reactions and 75 genes (part 1 of 2).

- H(+) [extracellular space] + L-aspartate_C4H7NO4 [extracellular space] <-> L-aspartate_C4H7NO4 [cytosol]. General amino acid permease AGP3, encoded by AGP3.
- H(+) [extracellular space] + L-aspartate_C4H7NO4 [extracellular space] <-> L-aspartate_C4H7NO4 [cytosol]. Dicarboxylic amino acid permease, encoded by DIP5.
- H(+) [extracellular space] + L-aspartate_C4H7NO4 [extracellular space] <-> L-aspartate_C4H7NO4 [cytosol]. General amino-acid permease GAP1, encoded by GAP1.
- L-glutamate_C5H9NO4 [extracellular space] <-> L-glutamate_C5H9NO4 [cytosol]. General amino acid permease AGP3, encoded by AGP3.
- L-glutamate_C5H9NO4 [extracellular space] <-> L-glutamate_C5H9NO4 [cytosol]. General amino acid permease AGP1, encoded by AGP1.
- L-glutamate_C5H9NO4 [extracellular space] <-> L-glutamate_C5H9NO4 [cytosol]. Dicarboxylic amino acid permease, encoded by DIP5.
- L-glutamate_C5H9NO4 [extracellular space] <-> L-glutamate_C5H9NO4 [cytosol]. General amino-acid permease GAP1, encoded by GAP1.
- L-glutamate_C5H9NO4 [extracellular space] <-> L-glutamate_C5H9NO4 [cytosol]. Sugar transporter STL1, encoded by STL1.
- L-glutamate_C5H9NO4 [extracellular space] <-> L-glutamate_C5H9NO4 [cytosol]. Sugar transporter STL1, encoded by STL1.
- H(+) [extracellular space] + phosphate_H3O4P [extracellular space] <-> phosphate_H3O4P [cytosol]. Inorganic phosphate transporter, encoded by PHO84.
- H(+) [extracellular space] + L-serine_C3H7NO3 [extracellular space] <-> L-serine_C3H7NO3 [cytosol]. General amino acid permease AGP3, encoded by AGP3.
- H(+) [extracellular space] + L-serine_C3H7NO3 [extracellular space] <-> L-serine_C3H7NO3 [cytosol]. General amino acid permease AGP1, encoded by AGP1.
- H(+) [extracellular space] + L-serine_C3H7NO3 [extracellular space] <-> L-serine_C3H7NO3 [cytosol]. General amino-acid permease GAP1, encoded by GAP1.
- H(+) [extracellular space] + L-serine_C3H7NO3 [extracellular space] <-> L-serine_C3H7NO3 [cytosol]. Dicarboxylic amino acid permease, encoded by DIP5.
- H(+) [extracellular space] + L-serine_C3H7NO3 [extracellular space] <-> L-serine_C3H7NO3 [cytosol]. High-affinity glutamine permease, encoded by GNP1.
- NH3_H3N [extracellular space] <-> NH3_H3N [cytosol]. Ammonium transporter MEP3, encoded by MEP3.
- NH3_H3N [extracellular space] <-> NH3_H3N [cytosol]. Ammonium transporter MEP1, encoded by MEP1.
- NH3_H3N [extracellular space] <-> NH3_H3N [cytosol]. Ammonium transporter MEP2, encoded by MEP2.
- spermine_C10H26N4 [extracellular space] -> spermine_C10H26N4 [cytosol]. Transport of spermine, extracellular, no gene assigned.
- H(+) [extracellular space] + hypoxanthine_C5H4N4O [extracellular space] <-> hypoxanthine_C5H4N4O [cytosol]. Transport of hypoxanthine, extracellular, no gene assigned.
- alpha-D-glucose_C6H12O6 [extracellular space] -> alpha-D-glucose_C6H12O6 [cytosol]. Probable glucose transporter HXT5, encoded by HXT5.
- D-fructose_C6H12O6 [extracellular space] -> D-fructose_C6H12O6 [cytosol]. Probable glucose transporter HXT5, encoded by HXT5.
- alpha-D-mannose_C6H12O6 [extracellular space] -> alpha-D-mannose_C6H12O6 [cytosol]. Probable glucose transporter HXT5, encoded by HXT5.
- alpha-D-mannose_C6H12O6 [extracellular space] -> alpha-D-mannose_C6H12O6 [cytosol]. Hexose transporter HXT11, encoded by HXT11.
- D-fructose_C6H12O6 [extracellular space] -> D-fructose_C6H12O6 [cytosol]. Hexose transporter HXT11, encoded by HXT11.
- oxidized glutathione_C20H32N6O12S2 [extracellular space] -> oxidized glutathione_C20H32N6O12S2 [cytosol]. Transport of oxidized glutathione, extracellular, no gene assigned.
- alpha-D-glucose_C6H12O6 [extracellular space] -> alpha-D-glucose_C6H12O6 [cytosol]. Hexose transporter HXT11, encoded by HXT11.
- deoxyuridine_C9H12N2O5 [extracellular space] + H(+) [extracellular space] -> deoxyuridine_C9H12N2O5 [cytosol]. Transport of nucleosides and deoxynucleoside, extracellular, no gene assigned.
- D-galactose_C6H12O6 [extracellular space] -> D-galactose_C6H12O6 [cytosol]. Hexose transporter HXT11, encoded by HXT11.
- alpha-D-glucose_C6H12O6 [extracellular space] -> alpha-D-glucose_C6H12O6 [cytosol]. Hexose transporter HXT11, encoded by HXT11.
- oxygen [extracellular space] <-> oxygen [cytosol]. Transport of oxygen, extracellular, no gene assigned.
- formate_CH2O2 [extracellular space] <-> formate_CH2O2 [cytosol]. Transport of formate, extracellular, no gene assigned.
- D-galactose_C6H12O6 [extracellular space] -> D-galactose_C6H12O6 [cytosol]. Galactose transporter, encoded by GAL2.
- pimelic acid_C7H12O4 [extracellular space] -> pimelic acid_C7H12O4 [cytosol]. Transport of pimelic acid, extracellular, no gene assigned.
- xanthine_C5H4N4O2 [extracellular space] <-> xanthine_C5H4N4O2 [cytosol]. Transport of xanthine, extracellular, no gene assigned.
- H(+) [extracellular space] + cytosine_C4H5N3O [extracellular space] -> cytosine_C4H5N3O [cytosol]. Purine-cytosine permease FCY22, encoded by FCY22.
- alpha-D-glucose_C6H12O6 [extracellular space] -> alpha-D-glucose_C6H12O6 [cytosol]. High-affinity hexose transporter HXT6, encoded by HXT3.
- guanine_C5H5N5O [extracellular space] + H(+) [extracellular space] <-> guanine_C5H5N5O [cytosol]. Purine-cytosine permease FCY22, encoded by FCY22.
- guanine_C5H5N5O [extracellular space] + H(+) [extracellular space] <-> guanine_C5H5N5O [cytosol]. Purine-cytosine permease FCY2, encoded by FCY2.
- guanine_C5H5N5O [extracellular space] + H(+) [extracellular space] <-> guanine_C5H5N5O [cytosol]. Vitamin B6 transporter TPN1, encoded by TPN1.
- guanine_C5H5N5O [extracellular space] + H(+) [extracellular space] <-> guanine_C5H5N5O [cytosol]. Purine-cytosine permease FCY21, encoded by FCY21.
- D-fructose_C6H12O6 [extracellular space] -> D-fructose_C6H12O6 [cytosol]. High-affinity hexose transporter HXT6, encoded by HXT3.
- adenine_C5H5N5 [extracellular space] + H(+) [extracellular space] -> adenine_C5H5N5 [cytosol]. Purine-cytosine permease FCY22, encoded by FCY22.
- D-glucosamine 6-phosphate_C6H14NO8P [extracellular space] <-> D-glucosamine 6-phosphate_C6H14NO8P [cytosol]. Transport of D-glucosamine 6-phosphate, extracellular, no gene assigned.
- alpha-D-mannose_C6H12O6 [extracellular space] -> alpha-D-mannose_C6H12O6 [cytosol]. High-affinity hexose transporter HXT6, encoded by HXT3.
- H(+) [extracellular space] + beta-D-fucose_C6H12O5 [extracellular space] <-> beta-D-fucose_C6H12O5 [cytosol]. Transport of fucose, extracellular, no gene assigned.
- H(+) [extracellular space] + thiamin_C12H17N4OS [extracellular space] -> thiamin_C12H17N4OS [cytosol]. Putative thiamine transporter YOR071C, encoded by NRT1.
- thymine_C5H6N2O2 [extracellular space] <-> thymine_C5H6N2O2 [cytosol] + H(+) [extracellular space]. Transport of thymine, extracellular, no gene assigned.
- acetate_C2H4O2 [extracellular space] + H(+) [extracellular space] <-> acetate_C2H4O2 [cytosol]. acetate transport via proton symport, encoded by BPH1.
- 7,8-diaminononanoate_C9H20N2O2 [extracellular space] + H(+) [extracellular space] <-> 7,8-diaminononanoate_C9H20N2O2 [cytosol]. Transport of 7,8-diaminononanoate, extracellular, no gene assigned.
- 8-amino-7-oxononanoate_C9H17NO3 [extracellular space] + H(+) [extracellular space] <-> 8-amino-7-oxononanoate_C9H17NO3 [cytosol]. Transport of 8-amino-7-oxononanoate, extracellular, no gene assigned.
- palmitic acid_C16H32O2 [extracellular space] -> palmitic acid_C16H32O2 [cytosol]. Transport of fatty acids, extracellular, no gene assigned.
- myo-inositol_C6H12O6 [extracellular space] + H(+) [extracellular space] -> myo-inositol_C6H12O6 [cytosol]. Myo-inositol transporter 2, encoded by ITR2.
- alpha-D-glucose_C6H12O6 [extracellular space] -> alpha-D-glucose_C6H12O6 [cytosol]. Hexose transporter HXT9, encoded by HXT9.
- D-galactose_C6H12O6 [extracellular space] -> D-galactose_C6H12O6 [cytosol]. Hexose transporter HXT9, encoded by HXT9.
- H(+) [extracellular space] + pyruvate_C3H4O3 [extracellular space] -> pyruvate_C3H4O3 [cytosol]. Carboxylic acid transporter protein homolog, encoded by JEN1.
- D-fructose_C6H12O6 [extracellular space] -> D-fructose_C6H12O6 [cytosol]. Hexose transporter HXT9, encoded by HXT9.
- H(+) [extracellular space] + (R)-lactate_C3H6O3 [extracellular space] <-> (R)-lactate_C3H6O3 [cytosol]. Carboxylic acid transporter protein homolog, encoded by JEN1.
- alpha-D-mannose_C6H12O6 [extracellular space] -> alpha-D-mannose_C6H12O6 [cytosol]. Hexose transporter HXT9, encoded by HXT9.
- myo-inositol_C6H12O6 [extracellular space] + H(+) [extracellular space] -> myo-inositol_C6H12O6 [cytosol]. Myo-inositol transporter 1, encoded by ITR1.
- myristic acid_C14H28O2 [extracellular space] -> myristic acid_C14H28O2 [cytosol]. Transport of fatty acids, extracellular, no gene assigned.
- H(+) [extracellular space] + biotin_C10H16N2O3S [extracellular space] -> biotin_C10H16N2O3S [cytosol]. 7-keto 8-aminopelargonic acid transporter, encoded by BIO5.
- H(+) [extracellular space] + biotin_C10H16N2O3S [extracellular space] <-> biotin_C10H16N2O3S [cytosol]. H(+)/biotin symporter, encoded by VHT1.
- potassium [extracellular space] + H(+) [extracellular space] <-> potassium [cytosol]. High-affinity potassium transport protein, encoded by TRK1.
- H(+) [extracellular space] + L-glutamine_C5H10N2O3 [extracellular space] <-> L-glutamine_C5H10N2O3 [cytosol]. General amino acid permease AGP1, encoded by AGP1.
- H(+) [extracellular space] + L-glutamine_C5H10N2O3 [extracellular space] <-> L-glutamine_C5H10N2O3 [cytosol]. Dicarboxylic amino acid permease, encoded by DIP5.
- H(+) [extracellular space] + L-glutamine_C5H10N2O3 [extracellular space] <-> L-glutamine_C5H10N2O3 [cytosol]. General amino-acid permease GAP1, encoded by GAP1.
- H(+) [extracellular space] + L-glutamine_C5H10N2O3 [extracellular space] <-> L-glutamine_C5H10N2O3 [cytosol]. High-affinity glutamine permease, encoded by GNP1.
- L-asparagine_C4H8N2O3 [extracellular space] + H(+) [extracellular space] <-> L-asparagine_C4H8N2O3 [cytosol]. General amino acid permease AGP1, encoded by AGP1.
- L-asparagine_C4H8N2O3 [extracellular space] + H(+) [extracellular space] <-> L-asparagine_C4H8N2O3 [cytosol]. Dicarboxylic amino acid permease, encoded by DIP5.
- L-asparagine_C4H8N2O3 [extracellular space] + H(+) [extracellular space] <-> L-asparagine_C4H8N2O3 [cytosol]. General amino-acid permease GAP1, encoded by GAP1.
- L-asparagine_C4H8N2O3 [extracellular space] + H(+) [extracellular space] <-> L-asparagine_C4H8N2O3 [cytosol]. High-affinity glutamine permease, encoded by GNP1.
- H(+) [extracellular space] + L-isoleucine_C6H13NO2 [extracellular space] <-> L-isoleucine_C6H13NO2 [cytosol]. General amino acid permease AGP1, encoded by AGP1.
- H(+) [extracellular space] + L-isoleucine_C6H13NO2 [extracellular space] <-> L-isoleucine_C6H13NO2 [cytosol]. Leu/Val/Ile amino-acid permease, encoded by BAP2.
- H(+) [extracellular space] + L-isoleucine_C6H13NO2 [extracellular space] <-> L-isoleucine_C6H13NO2 [cytosol]. Valine/tyrosine/tryptophan amino-acid permease, encoded by TAT1.
- H(+) [extracellular space] + L-isoleucine_C6H13NO2 [extracellular space] <-> L-isoleucine_C6H13NO2 [cytosol]. Valine/tyrosine/tryptophan amino-acid permease, encoded by TAT1.
- H(+) [extracellular space] + L-isoleucine_C6H13NO2 [extracellular space] <-> L-isoleucine_C6H13NO2 [cytosol]. General amino-acid permease GAP1, encoded by GAP1.
- H(+) [extracellular space] + L-isoleucine_C6H13NO2 [extracellular space] <-> L-isoleucine_C6H13NO2 [cytosol]. Valine amino-acid permease, encoded by BAP3.
- H(+) [extracellular space] + L-histidine_C6H9N3O2 [extracellular space] <-> L-histidine_C6H9N3O2 [cytosol]. General amino acid permease AGP1, encoded by AGP1.
- H(+) [extracellular space] + L-histidine_C6H9N3O2 [extracellular space] <-> L-histidine_C6H9N3O2 [cytosol]. Valine/tyrosine/tryptophan amino-acid permease, encoded by TAT1.
- H(+) [extracellular space] + L-histidine_C6H9N3O2 [extracellular space] <-> L-histidine_C6H9N3O2 [cytosol]. Histidine permease, encoded by HIP1.
- H(+) [extracellular space] + L-histidine_C6H9N3O2 [extracellular space] <-> L-histidine_C6H9N3O2 [cytosol]. General amino-acid permease GAP1, encoded by GAP1.
- L-methionine_C5H11NO2S [extracellular space] + H(+) [extracellular space] <-> L-methionine_C5H11NO2S [cytosol]. General amino acid permease AGP1, encoded by AGP1.
- L-methionine_C5H11NO2S [extracellular space] + H(+) [extracellular space] <-> L-methionine_C5H11NO2S [cytosol]. Leu/Val/Ile amino-acid permease, encoded by BAP2.
- L-methionine_C5H11NO2S [extracellular space] + H(+) [extracellular space] <-> L-methionine_C5H11NO2S [cytosol]. General amino-acid permease GAP1, encoded by GAP1.
- L-methionine_C5H11NO2S [extracellular space] + H(+) [extracellular space] <-> L-methionine_C5H11NO2S [cytosol]. Low-affinity methionine permease, encoded by MUP3.
- L-methionine_C5H11NO2S [extracellular space] + H(+) [extracellular space] <-> L-methionine_C5H11NO2S [cytosol]. High-affinity methionine permease, encoded by MUP1.
- L-methionine_C5H11NO2S [extracellular space] + H(+) [extracellular space] <-> L-methionine_C5H11NO2S [cytosol]. Valine amino-acid permease, encoded by BAP3.
- L-methionine_C5H11NO2S [extracellular space] + H(+) [extracellular space] <-> L-methionine_C5H11NO2S [cytosol]. High-affinity glutamine permease, encoded by GNP1.
- L-leucine_C6H13NO2 [extracellular space] + H(+) [extracellular space] <-> L-leucine_C6H13NO2 [cytosol]. General amino acid permease AGP1, encoded by AGP1.
- L-leucine_C6H13NO2 [extracellular space] + H(+) [extracellular space] <-> L-leucine_C6H13NO2 [cytosol]. Leu/Val/Ile amino-acid permease, encoded by BAP2.
- L-leucine_C6H13NO2 [extracellular space] + H(+) [extracellular space] <-> L-leucine_C6H13NO2 [cytosol]. Valine/tyrosine/tryptophan amino-acid permease, encoded by TAT1.
- L-leucine_C6H13NO2 [extracellular space] + H(+) [extracellular space] <-> L-leucine_C6H13NO2 [cytosol]. Valine/tyrosine/tryptophan amino-acid permease, encoded by TAT1.
- L-leucine_C6H13NO2 [extracellular space] + H(+) [extracellular space] <-> L-leucine_C6H13NO2 [cytosol]. General amino-acid permease GAP1, encoded by GAP1.
- L-leucine_C6H13NO2 [extracellular space] + H(+) [extracellular space] <-> L-leucine_C6H13NO2 [cytosol]. Valine amino-acid permease, encoded by BAP3.
- L-leucine_C6H13NO2 [extracellular space] + H(+) [extracellular space] <-> L-leucine_C6H13NO2 [cytosol]. High-affinity glutamine permease, encoded by GNP1.
- L-phenylalanine_C9H11NO2 [extracellular space] + H(+) [extracellular space] <-> L-phenylalanine_C9H11NO2 [cytosol]. General amino acid permease AGP1, encoded by AGP1.
- L-phenylalanine_C9H11NO2 [extracellular space] + H(+) [extracellular space] <-> L-phenylalanine_C9H11NO2 [cytosol]. Leu/Val/Ile amino-acid permease, encoded by BAP2.
- L-phenylalanine_C9H11NO2 [extracellular space] + H(+) [extracellular space] <-> L-phenylalanine_C9H11NO2 [cytosol]. General amino-acid permease GAP1, encoded by GAP1.
- L-phenylalanine_C9H11NO2 [extracellular space] + H(+) [extracellular space] <-> L-phenylalanine_C9H11NO2 [cytosol]. Tryptophan permease, encoded by TAT2.
- L-phenylalanine_C9H11NO2 [extracellular space] + H(+) [extracellular space] <-> L-phenylalanine_C9H11NO2 [cytosol]. Valine amino-acid permease, encoded by BAP3.
- H(+) [extracellular space] + L-cysteine_C3H7NO2S [extracellular space] <-> L-cysteine_C3H7NO2S [cytosol]. Leu/Val/Ile amino-acid permease, encoded by BAP2.
- H(+) [extracellular space] + L-cysteine_C3H7NO2S [extracellular space] <-> L-cysteine_C3H7NO2S [cytosol]. Valine/tyrosine/tryptophan amino-acid permease, encoded by TAT1.
- H(+) [extracellular space] + L-cysteine_C3H7NO2S [extracellular space] <-> L-cysteine_C3H7NO2S [cytosol]. Tryptophan permease, encoded by TAT2.
- H(+) [extracellular space] + L-cysteine_C3H7NO2S [extracellular space] <-> L-cysteine_C3H7NO2S [cytosol]. Valine amino-acid permease, encoded by BAP3.
- H(+) [extracellular space] + L-cysteine_C3H7NO2S [extracellular space] <-> L-cysteine_C3H7NO2S [cytosol]. General amino-acid permease GAP1, encoded by GAP1.
- H(+) [extracellular space] + L-cysteine_C3H7NO2S [extracellular space] <-> L-cysteine_C3H7NO2S [cytosol]. High-affinity glutamine permease, encoded by GNP1.
- H(+) [extracellular space] + L-tryptophan_C11H12N2O2 [extracellular space] <-> L-tryptophan_C11H12N2O2 [cytosol]. Leu/Val/Ile amino-acid permease, encoded by BAP2.
- H(+) [extracellular space] + L-tryptophan_C11H12N2O2 [extracellular space] <-> L-tryptophan_C11H12N2O2 [cytosol]. Valine/tyrosine/tryptophan amino-acid permease, encoded by TAT1.
- H(+) [extracellular space] + L-tryptophan_C11H12N2O2 [extracellular space] <-> L-tryptophan_C11H12N2O2 [cytosol]. General amino-acid permease GAP1, encoded by GAP1.
- H(+) [extracellular space] + L-tryptophan_C11H12N2O2 [extracellular space] <-> L-tryptophan_C11H12N2O2 [cytosol]. Tryptophan permease, encoded by TAT2.
- H(+) [extracellular space] + L-tryptophan_C11H12N2O2 [extracellular space] <-> L-tryptophan_C11H12N2O2 [cytosol]. Valine amino-acid permease, encoded by BAP3.
- H(+) [extracellular space] + L-tryptophan_C11H12N2O2 [extracellular space] <-> L-tryptophan_C11H12N2O2 [cytosol]. Valine/tyrosine/tryptophan amino-acid permease, encoded by TAT1.
- H(+) [extracellular space] + L-alanine_C3H7NO2 [extracellular space] <-> L-alanine_C3H7NO2 [cytosol]. General amino acid permease AGP1, encoded by AGP1.
- H(+) [extracellular space] + L-alanine_C3H7NO2 [extracellular space] <-> L-alanine_C3H7NO2 [cytosol]. Dicarboxylic amino acid permease, encoded by DIP5.
- H(+) [extracellular space] + L-alanine_C3H7NO2 [extracellular space] <-> L-alanine_C3H7NO2 [cytosol]. Tryptophan permease, encoded by TAT2.
- H(+) [extracellular space] + L-alanine_C3H7NO2 [extracellular space] <-> L-alanine_C3H7NO2 [cytosol]. General amino-acid permease GAP1, encoded by GAP1.
- H(+) [extracellular space] + L-alanine_C3H7NO2 [extracellular space] <-> L-alanine_C3H7NO2 [cytosol]. Proline-specific permease, encoded by PUT4.
- H(+) [extracellular space] + L-valine_C5H11NO2 [extracellular space] <-> L-valine_C5H11NO2 [cytosol]. Leu/Val/Ile amino-acid permease, encoded by BAP2.
- H(+) [extracellular space] + L-valine_C5H11NO2 [extracellular space] <-> L-valine_C5H11NO2 [cytosol]. Valine/tyrosine/tryptophan amino-acid permease, encoded by TAT1.
- H(+) [extracellular space] + L-valine_C5H11NO2 [extracellular space] <-> L-valine_C5H11NO2 [cytosol]. General amino acid permease AGP1, encoded by AGP1.
- H(+) [extracellular space] + L-valine_C5H11NO2 [extracellular space] <-> L-valine_C5H11NO2 [cytosol]. General amino-acid permease GAP1, encoded by GAP1.
- H(+) [extracellular space] + L-valine_C5H11NO2 [extracellular space] <-> L-valine_C5H11NO2 [cytosol]. Valine amino-acid permease, encoded by BAP3.
- riboflavin_C17H20N4O6 [extracellular space] + H(+) [extracellular space] -> riboflavin_C17H20N4O6 [cytosol]. Transport of riboflavin, extracellular, no gene assigned.
- H(+) [extracellular space] + L-tyrosine_C9H11NO3 [extracellular space] <-> L-tyrosine_C9H11NO3 [cytosol]. Leu/Val/Ile amino-acid permease, encoded by BAP2.
- H(+) [extracellular space] + L-tyrosine_C9H11NO3 [extracellular space] <-> L-tyrosine_C9H11NO3 [cytosol]. Valine/tyrosine/tryptophan amino-acid permease, encoded by TAT1.
- H(+) [extracellular space] + L-tyrosine_C9H11NO3 [extracellular space] <-> L-tyrosine_C9H11NO3 [cytosol]. General amino acid permease AGP1, encoded by AGP1.
- H(+) [extracellular space] + L-tyrosine_C9H11NO3 [extracellular space] <-> L-tyrosine_C9H11NO3 [cytosol]. General amino-acid permease GAP1, encoded by GAP1.
- H(+) [extracellular space] + L-tyrosine_C9H11NO3 [extracellular space] <-> L-tyrosine_C9H11NO3 [cytosol]. Tryptophan permease, encoded by TAT2.
- H(+) [extracellular space] + L-tyrosine_C9H11NO3 [extracellular space] <-> L-tyrosine_C9H11NO3 [cytosol]. Valine amino-acid permease, encoded by BAP3.
- H(+) [extracellular space] + L-tyrosine_C9H11NO3 [extracellular space] <-> L-tyrosine_C9H11NO3 [cytosol]. Valine/tyrosine/tryptophan amino-acid permease, encoded by TAT1.
- H(+) [extracellular space] + succinate_C4H6O4 [extracellular space] <-> succinate_C4H6O4 [cytosol]. Transport of succinate, extracellular, no gene assigned.
- alpha-D-mannose_C6H12O6 [extracellular space] -> alpha-D-mannose_C6H12O6 [cytosol]. High-affinity hexose transporter HXT6, encoded by HXT7.
- alpha-D-glucose_C6H12O6 [extracellular space] -> alpha-D-glucose_C6H12O6 [cytosol]. High-affinity hexose transporter HXT6, encoded by HXT7.
- D-fructose_C6H12O6 [extracellular space] -> D-fructose_C6H12O6 [cytosol]. High-affinity hexose transporter HXT6, encoded by HXT7.
- CO2_CO2 [extracellular space] <-> CO2_CO2 [cytosol]. Transport of carbon dioxide, extracellular, no gene assigned.
- ethanol_C2H6O [extracellular space] <-> ethanol_C2H6O [cytosol]. Transport of ethanol, extracellular, no gene assigned.
- H(+) [extracellular space] + fumarate_C4H4O4 [extracellular space] <-> fumarate_C4H4O4 [cytosol]. Transport of dicarboxylates, extracellular, no gene assigned.
- H(+) [extracellular space] + cytosine_C4H5N3O [extracellular space] -> cytosine_C4H5N3O [cytosol]. Purine-cytosine permease FCY2, encoded by FCY2.
- adenine_C5H5N5 [extracellular space] + H(+) [extracellular space] -> adenine_C5H5N5 [cytosol]. Purine-cytosine permease FCY2, encoded by FCY2.
- H(+) [extracellular space] + citrate_C6H8O7 [extracellular space] <-> citrate_C6H8O7 [cytosol]. Transport of citrate, extracellular, no gene assigned.

Subsystem: Transport, extracellular